Organism: Bos taurus
Category: Metabolic

## Summary
A triglyceride (TG, triacylglycerol, TAG, or triacylglyceride) is an ester derived from glycerol and three fatty acids. Triglycerides are the main constituents of body fat in humans and other animals, as well as vegetable fat. They are also present in the blood to enable the bidirectional transference of adipose fat and blood glucose from the liver, and are a major component of human skin oils (Wikipedia). De novo biosynthesis of triglycerides is also known as the phosphatidic acid pathway, and it is mainly associated with the liver and adipose tissue. All membrane-localized enzymes are coloured dark green in the image. First, dihydroxyacetone phosphate (or glycerone phosphate) from glycolysis is used by the cytosolic enzyme glycerol-3-phosphate dehydrogenase [NAD(+)] to synthesize sn-glycerol 3-phosphate. Second, the mitochondrial outer membrane enzyme glycerol-3-phosphate acyltransferase esterifies an acyl-group to the sn-1 position of sn-glycerol 3-phosphate to form 1-acyl-sn-glycerol 3-phosphate (lysophosphatidic acid or LPA). The next three steps are localized to the endoplasmic reticulum membrane. The enzyme 1-acyl-sn-glycerol-3-phosphate acyltransferase converts LPA into phosphatidic acid (1,2-diacyl-sn-glycerol 3-phosphate) by esterifying an acyl-group to the sn-2 position of the glycerol backbone. Next, magnesium-dependent phosphatidate phosphatase catalyzes the conversion of phosphatidic acid into diacylglycerol. Last, the enzyme diacylglycerol O-acyltransferase synthesizes triacylglycerol from diacylglycerol and a fatty acyl-CoA.

## Proteins
Glycerol-3-phosphate dehydrogenase [NAD(+)], cytoplasmic (GPD1, Q5EA88); Dihydroxyacetone phosphate acyltransferase (GNPAT, A4IF87); Lipin 1 (LPIN1, E1BPE8); Diacylglycerol O-acyltransferase 1 (DGAT1, Q8MK44); 1-acyl-sn-glycerol-3-phosphate acyltransferase alpha (AGPAT1, Q95JH2)

## Metabolites
Arachidonyl-CoA; Coenzyme A; DG(18:4(6Z,9Z,12Z,15Z)/20:4(5Z,8Z,11Z,14Z)/0:0); Dihydroxyacetone phosphate; Eicosapentaenoyl-CoA; Glycerol 3-phosphate; Hydrogen Ion; LPA(18:4(6Z,9Z,12Z,15Z)/0:0); NAD; NADH; PA(18:4(6Z,9Z,12Z,15Z)/20:4(5Z,8Z,11Z,14Z)); Phosphate; Stearidonoyl-CoA; TG(18:4(6Z,9Z,12Z,15Z)/20:4(5Z,8Z,11Z,14Z)/20:5(5Z,8Z,11Z,14Z,17Z)); Water

## Reactions and transport
1. NADH + Dihydroxyacetone phosphate + Hydrogen Ion => NAD + Glycerol 3-phosphate; enzyme: Glycerol-3-phosphate dehydrogenase [NAD(+)], cytoplasmic (GPD1)
2. Glycerol 3-phosphate + Stearidonoyl-CoA => Coenzyme A + LPA(18:4(6Z,9Z,12Z,15Z)/0:0); enzyme: Dihydroxyacetone phosphate acyltransferase (GNPAT)
3. Transport: LPA(18:4(6Z,9Z,12Z,15Z)/0:0) [Mitochondrial Outer Membrane] => LPA(18:4(6Z,9Z,12Z,15Z)/0:0) [Endoplasmic Reticulum Membrane]
4. Arachidonyl-CoA + LPA(18:4(6Z,9Z,12Z,15Z)/0:0) => Coenzyme A + PA(18:4(6Z,9Z,12Z,15Z)/20:4(5Z,8Z,11Z,14Z)); enzyme: 1-acyl-sn-glycerol-3-phosphate acyltransferase alpha (AGPAT1)
5. Water + PA(18:4(6Z,9Z,12Z,15Z)/20:4(5Z,8Z,11Z,14Z)) => DG(18:4(6Z,9Z,12Z,15Z)/20:4(5Z,8Z,11Z,14Z)/0:0) + Phosphate; enzyme: Lipin 1 (LPIN1)
6. Eicosapentaenoyl-CoA + DG(18:4(6Z,9Z,12Z,15Z)/20:4(5Z,8Z,11Z,14Z)/0:0) => Coenzyme A + TG(18:4(6Z,9Z,12Z,15Z)/20:4(5Z,8Z,11Z,14Z)/20:5(5Z,8Z,11Z,14Z,17Z)); enzyme: Diacylglycerol O-acyltransferase 1 (DGAT1)

## Linked pathways
Glycolysis via Dihydroxyacetone phosphate

Pathway: De Novo Triacylglycerol Biosynthesis TG(18:4(6Z,9Z,12Z,15Z)/20:4(5Z,8Z,11Z,14Z)/20:5(5Z,8Z,11Z,14Z,17Z)) (SMP0076106, PW077122)